AGORA2 Leuconostoc mesenteroides subsp mesenteroides J18: Nucleotide interconversion
Organism: Leuconostoc mesenteroides subsp mesenteroides J18
61 reactions and 55 genes.
Reactions are grouped by the subsystem they have in other AGORA2 strains.

1. Adenylate Kinase, EC 2.7.4.3
   AMP + ATP <-> 2 ADP  (cytoplasm)
   Genes: 1107880.3.169_17.peg
   Rhea 12976; KEGG R00127; MetaNetX MNXR95450

2. adenylate kinase (Inorganic triphosphate), EC 2.7.4.3
   AMP + triphosphate(5-) <-> ADP + Diphosphate  (cytoplasm)
   Genes: MI1_RS01010 or WP_002816016.1
   MetaNetX MNXR480

3. Adentylate Kinase (GTP), EC 2.7.4.10, 2.7.4.4
   AMP + GTP <-> ADP + GDP  (cytoplasm)
   Genes: 1107880.3.169_17.peg
   MetaNetX MNXR95452

4. Adenosine Kinase, EC 2.7.1.20, 2.7.1.74
   Adenosine + ATP -> ADP + AMP + proton  (cytoplasm)
   Genes: MI1_RS02555 or WP_014324390.1
   Rhea 20827; KEGG R00185; MetaNetX MNXR95456

5. ADPribose Diphosphatase, EC 3.6.1.13
   ADPribose + Water -> AMP + 2 proton + alpha-D-Ribose 5-phosphate  (cytoplasm)
   Genes: WP_014324192.1 or WP_011679672.1 or WP_014324286.1 or MI1_RS03405 or WP_025267914.1
   MetaNetX MNXR95480

6. Adenylosuccinate Synthase, EC 6.3.4.4
   L-aspartate + GTP + IMP -> N6-(1,2-Dicarboxyethyl)-AMP + GDP + 2 proton + hydrogenphosphate  (cytoplasm)
   Genes: 1107880.3.1291.peg
   Rhea 15756; KEGG R01135; MetaNetX MNXR95495

7. 3, 5-Bisphosphate Nucleotidase, EC 3.1.3.7, 3.1.3.97
   Water + adenosine 3,5-bismonophosphate(4-) -> AMP + hydrogenphosphate  (cytoplasm)
   Rhea 10043; KEGG R00188; MetaNetX MNXR96321

8. Cytidylate Kinase (CMP), EC 2.7.4.14, 2.7.4.25
   ATP + CMP <-> ADP + CDP  (cytoplasm)
   Genes: WP_014324856.1 or MI1_RS05775
   Rhea 11603; KEGG R00512; MetaNetX MNXR97047

9. adenylate kinase (CTP)
   AMP + CTP <-> ADP + CDP  (cytoplasm)
   Genes: 1107880.3.169_17.peg

10. Nucleoside-Diphosphate Kinase (ATP:CDP), EC 2.7.4.6
   ATP + CDP <-> ADP + CTP  (cytoplasm)
   Genes: MI1_RS07190 or WP_014325038.1
   Rhea 25240; KEGG R00570; MetaNetX MNXR101936

11. ribonucleoside-triphosphate reductase (CTP), EC 1.17.4.2
   CTP + Reduced thioredoxin -> dCTP + Water + Oxidized thioredoxin  (cytoplasm)
   Genes: MI1_RS07030
   KEGG R02022; MetaNetX MNXR104076

12. adenylate kinase (dCTP)
   AMP + dCTP <-> ADP + dCDP  (cytoplasm)
   Genes: 1107880.3.169_17.peg

13. Cytidylate Kinase (dCMP), EC 2.7.4.13, 2.7.4.14, 2.7.4.25
   ATP + dCMP <-> ADP + dCDP  (cytoplasm)
   Genes: MI1_RS05775 or WP_014324856.1
   Rhea 25097; KEGG R01665; MetaNetX MNXR97053

14. Nucleoside-Diphosphate Kinase (ATP:dCDP), EC 2.7.4.6
   ATP + dCDP <-> ADP + dCTP  (cytoplasm)
   Genes: MI1_RS07190 or WP_014325038.1
   Rhea 27681; KEGG R02326; MetaNetX MNXR101939

15. Ribonucleoside-Diphosphate Reductase (CDP), EC 1.17.4.1
   CDP + Reduced thioredoxin -> dCDP + Water + Oxidized thioredoxin  (cytoplasm)
   Genes: MI1_RS01185 and MI1_RS01190 and MI1_RS01195
   KEGG R02024; MetaNetX MNXR104064

16. Deoxyadenosine Deaminase, EC 3.5.4.4
   2-deoxyadenosine + Water + proton -> Deoxyinosine + Ammonium  (cytoplasm)
   Genes: WP_014324563.1 or MI1_RS03915
   Rhea 28193; KEGG R02556; MetaNetX MNXR97076

17. Deoxyadenosine Kinase, EC 2.7.1.145, 2.7.1.74, 2.7.1.76
   ATP + 2-deoxyadenosine -> ADP + dAMP(2-) + proton  (cytoplasm)
   Genes: (MI1_RS02985 or MI1_RS01380) and (WP_002815908.1 or MI1_RS02985 or MI1_RS01380 or WP_004164424.1)
   Rhea 23455; KEGG R02089; MetaNetX MNXR97079

18. ATP:AMP Phosphotransferase Ec:2.7.4.11
   ATP + dAMP(2-) <-> ADP + dADP  (cytoplasm)
   Genes: MI1_RS01010 or WP_002816016.1
   MetaNetX MNXR68634

19. adenylate kinase (dATP)
   AMP + dATP <-> ADP + dADP  (cytoplasm)
   Genes: 1107880.3.169_17.peg

20. guanylate kinase (GMPdATP), EC 2.7.4.8
   dATP + GMP <-> dADP + GDP  (cytoplasm)
   Genes: MI1_RS07550 or WP_011680324.1 or WP_014325130.1 or MI1_RS08160
   MetaNetX MNXR69139

21. Nucleoside-Diphosphate Kinase (ATP:dADP), EC 2.7.4.6
   ATP + dADP <-> ADP + dATP  (cytoplasm)
   Genes: MI1_RS07190 or WP_014325038.1
   Rhea 27677; KEGG R01137; MetaNetX MNXR101940

22. Deoxyuridine Kinase (ATP:Deoxyuridine), EC 2.7.1.145, 2.7.1.21
   ATP + Deoxyuridine -> ADP + dUMP + proton  (cytoplasm)
   Genes: MI1_RS07905 or WP_025268476.1 or WP_014325163.1
   Rhea 28209; KEGG R02099; MetaNetX MNXR97817

23. Thymidylate Synthase, EC 2.1.1.45
   dUMP + 5,10-Methylenetetrahydrofolate -> 7,8-Dihydrofolate + dTMP  (cytoplasm)
   Genes: 1107880.3.1285_20.peg or 1107880.3.400_20.peg
   KEGG R02101; MetaNetX MNXR104889

24. DTMP Kinase, EC 2.7.4.12, 2.7.4.13, 2.7.4.9
   ATP + dTMP -> ADP + dTDP  (cytoplasm)
   Genes: WP_014324229.1 or MI1_RS01310
   Rhea 13520; KEGG R02094; MetaNetX MNXR97804

25. adenylate kinase (dTTP)
   AMP + dTTP <-> ADP + dTDP  (cytoplasm)
   Genes: 1107880.3.169_17.peg

26. Nucleoside-Diphosphate Kinase (ATP:dTDP), EC 2.7.4.6
   ATP + dTDP <-> ADP + dTTP  (cytoplasm)
   Genes: MI1_RS07190 or WP_014325038.1
   Rhea 27685; KEGG R02093; MetaNetX MNXR101937

27. ATP:dUMP Phosphotransferase, EC 3.2.1.18
   ATP + dUMP <-> ADP + dUDP  (cytoplasm)
   Genes: MI1_RS08160 or WP_014325130.1 or MI1_RS07550 or WP_011680324.1
   MetaNetX MNXR70065

28. adenylate kinase (dUTP)
   AMP + dUTP <-> ADP + dUDP  (cytoplasm)
   Genes: 1107880.3.169_17.peg

29. Nucleoside-Diphosphate Kinase (ATP:dUDP), EC 2.7.4.6
   ATP + dUDP <-> ADP + dUTP  (cytoplasm)
   Genes: MI1_RS07190 or WP_014325038.1
   Rhea 28585; KEGG R02331; MetaNetX MNXR101938

30. Deoxyuridine Phosphorylase, EC 2.4.2.1, 2.4.2.2, 2.4.2.3, 2.4.2.4
   Deoxyuridine + hydrogenphosphate <-> 2-Deoxy-D-ribose 1-phosphate + uracil  (cytoplasm)
   Genes: MI1_RS10360 or MI1_RS09805
   Rhea 22827; KEGG R02484; MetaNetX MNXR97818

31. Guanosine ribohydrolase, EC 3.2.2.1
   Guanosine + Water -> Guanine + D-ribose  (cytoplasm)
   Genes: MI1_RS03855 or MI1_RS01635 or MI1_RS01395 or MI1_RS03860
   MetaNetX MNXR69180

32. IMP Dehydrogenase, EC 1.1.1.205
   Water + IMP + Nicotinamide adenine dinucleotide -> proton + Nicotinamide adenine dinucleotide - reduced + Xanthosine 5-phosphate  (cytoplasm)
   Genes: 1107880.3.585_19.peg
   Rhea 11711; KEGG R01130; MetaNetX MNXR100830

33. GMP Synthase, EC 6.3.5.2
   ATP + L-glutamine + Water + Xanthosine 5-phosphate -> AMP + L-glutamate + GMP + 2 proton + Diphosphate  (cytoplasm)
   Genes: 1107880.3.583_17.peg
   Rhea 11683; KEGG R01231; MetaNetX MNXR100384

34. Guanylate Kinase (GMP:ATP), EC 2.7.4.8
   ATP + GMP <-> ADP + GDP  (cytoplasm)
   Genes: WP_011680324.1 or MI1_RS07550 or WP_014325130.1 or MI1_RS08160 or MI1_RS07550 or WP_011680324.1 or WP_014325130.1 or MI1_RS08160
   Rhea 20783; KEGG R00332; MetaNetX MNXR100144

35. Inosine hydrolase, EC 3.2.2.8
   Water + Inosine -> Hypoxanthine + D-ribose  (cytoplasm)
   Genes: MI1_RS03860 or MI1_RS01395 or MI1_RS01635 or MI1_RS03855 or WP_014324388.1
   MetaNetX MNXR69281

36. Nucleoside-Diphosphate Kinase (ATP:GDP), EC 2.7.4.6
   ATP + GDP <-> ADP + GTP  (cytoplasm)
   Genes: MI1_RS07190 or WP_014325038.1
   Rhea 27689; KEGG R00330; MetaNetX MNXR96119

37. Nucleoside-Diphosphate Kinase (ATP:DIDP), EC 2.7.4.6
   ATP + dIDP <-> ADP + dITP(4-)  (cytoplasm)
   Genes: WP_014325038.1
   Rhea 30942; KEGG R03530; MetaNetX MNXR101934

38. Nucleoside-Diphosphate Kinase (ATP:UDP), EC 2.7.4.6
   ATP + UDP <-> ADP + UTP  (cytoplasm)
   Genes: 1107880.3.1406_16.peg
   Rhea 25101; KEGG R00156; MetaNetX MNXR101935

39. CTP Synthase (NH3), EC 6.3.4.2
   ATP + Ammonium + UTP -> ADP + CTP + 2 proton + hydrogenphosphate  (cytoplasm)
   Genes: MI1_RS02500 or MI1_RS06600 or WP_011680142.1
   Rhea 16600; KEGG R00571; MetaNetX MNXR96944

40. ribonucleoside-triphosphate reductase (UTP), EC 1.17.4.2
   Reduced thioredoxin + UTP -> dUTP + Water + Oxidized thioredoxin  (cytoplasm)
   Genes: MI1_RS07030
   KEGG R02023; MetaNetX MNXR104079

41. Uridine triphosphate:AMP phosphotransferase, EC 2.7.4.10
   AMP + UTP <-> ADP + UDP  (cytoplasm)
   Genes: 1107880.3.169_17.peg
   MetaNetX MNXR73615

42. ATP:nucleoside-phosphate phosphotransferase
   ATP + Nucleoside phosphate <-> ADP + Nucleoside diphosphate  (cytoplasm)
   Genes: MI1_RS07550 or WP_011680324.1 or MI1_RS08160 or WP_014325130.1

43. Purine-Nucleoside Phosphorylase (Adenosine), EC 2.4.2.1
   Adenosine + hydrogenphosphate <-> Adenine + alpha-D-Ribose 1-phosphate  (cytoplasm)
   Genes: MI1_RS10360 or MI1_RS09805
   Rhea 27645; KEGG R01561; MetaNetX MNXR103343

44. adenine deaminase, EC 3.5.4.2
   Adenine + Water + proton -> Hypoxanthine + Ammonium  (cytoplasm)
   Genes: WP_011679481.1 or MI1_RS03300
   Rhea 23691; KEGG R01244; MetaNetX MNXR95443

45. Purine-Nucleoside Phosphorylase (Xanthosine), EC 2.4.2.-, 2.4.2.1
   hydrogenphosphate + xanthosine <-> alpha-D-Ribose 1-phosphate + Xanthine  (cytoplasm)
   Genes: MI1_RS10360 or MI1_RS09805
   Rhea 27641; KEGG R02297; MetaNetX MNXR103349

46. Ribonucleoside-Diphosphate Reductase (ADP), EC 1.17.4.1
   ADP + Reduced thioredoxin -> dADP + Water + Oxidized thioredoxin  (cytoplasm)
   Genes: MI1_RS01185 and MI1_RS01190 and MI1_RS01195
   KEGG R02017; MetaNetX MNXR104060

47. Ribonucleoside-Diphosphate Reductase (GDP), EC 1.17.4.1
   GDP + Reduced thioredoxin -> dGDP + Water + Oxidized thioredoxin  (cytoplasm)
   Genes: MI1_RS01185 and MI1_RS01190 and MI1_RS01195
   KEGG R02019; MetaNetX MNXR104062

48. adenylate kinase (dGTP)
   AMP + dGTP <-> ADP + dGDP  (cytoplasm)
   Genes: 1107880.3.169_17.peg

49. Deoxyguanylate Kinase (dGMP:ATP), EC 2.7.4.12, 2.7.4.13, 2.7.4.8
   ATP + dGMP <-> ADP + dGDP  (cytoplasm)
   Genes: WP_014325130.1 or MI1_RS08160 or WP_011680324.1 or MI1_RS07550 or WP_011680324.1 or MI1_RS07550 or WP_014325130.1 or MI1_RS08160
   Rhea 12700; KEGG R02090; MetaNetX MNXR97320

50. Nucleoside-Diphosphate Kinase (ATP:dGDP), EC 2.7.4.6
   ATP + dGDP <-> ADP + dGTP  (cytoplasm)
   Genes: MI1_RS07190 or WP_014325038.1
   Rhea 27693; KEGG R01857; MetaNetX MNXR96118

51. Ribonucleoside-Diphosphate Reductase (UDP), EC 1.17.4.1
   Reduced thioredoxin + UDP -> dUDP + Water + Oxidized thioredoxin  (cytoplasm)
   Genes: MI1_RS01195 and MI1_RS01185 and MI1_RS01190
   KEGG R02018; MetaNetX MNXR104066

52. ribonucleoside-triphosphate reductase (ATP), EC 1.17.4.2
   ATP + Reduced thioredoxin -> dATP + Water + Oxidized thioredoxin  (cytoplasm)
   Genes: MI1_RS07030
   KEGG R02014; MetaNetX MNXR104070

53. ribonucleoside-triphosphate reductase (GTP), EC 1.17.4.2
   GTP + Reduced thioredoxin -> dGTP + Water + Oxidized thioredoxin  (cytoplasm)
   Genes: MI1_RS07030
   KEGG R02020; MetaNetX MNXR104073

54. Sulfate Adenylyltransferase, EC 2.7.7.4
   ATP + proton + sulfate -> 5-adenylyl sulfate(2-) + Diphosphate  (cytoplasm)
   Genes: 1107880.3.1020_11.peg or 1107880.3.1021_4.peg
   KEGG R00529; MetaNetX MNXR104240

55. Thymidine Kinase (ATP:Thymidine), EC 2.7.1.145, 2.7.1.21
   ATP + Thymidine -> ADP + dTMP + proton  (cytoplasm)
   Genes: MI1_RS07905 or WP_014325163.1 or WP_025268476.1
   KEGG R01567; MetaNetX MNXR104885

56. UMP Kinase, EC 2.7.4.14, 2.7.4.22, 2.7.4.4
   ATP + UMP <-> ADP + UDP  (cytoplasm)
   Genes: WP_002816016.1 or MI1_RS01010 or MI1_RS08160 or WP_014325130.1 or MI1_RS07550 or WP_011680324.1
   KEGG R00158; MetaNetX MNXR105118

57. ATP:Deoxyguanosine 5-Phosphotransferase, EC 2.7.1.113
   ATP + Deoxyguanosine -> ADP + dGMP + proton  (cytoplasm)
   Genes: ((WP_004164424.1 or WP_002815908.1 or MI1_RS01380 or MI1_RS02985) and (MI1_RS02985 or MI1_RS01380)) or MI1_RS02985 or MI1_RS01380
   MetaNetX MNXR1527

58. Guanosine Aminohydrolase, EC 3.5.4.15
   Guanosine + Water + proton <-> Ammonium + xanthosine  (cytoplasm)
   Genes: WP_014325020.1 or MI1_RS07080
   KEGG R02145; MetaNetX MNXR105466

59. Xanthosine hydrolase, EC 3.2.2.8
   Water + xanthosine -> D-ribose + Xanthine  (cytoplasm)
   Genes: MI1_RS03855 or MI1_RS01395 or MI1_RS03860 or MI1_RS01635
   MetaNetX MNXR70077

60. ITPcytidine 5-phosphotransferase, EC 2.7.4.14
   Cytidine + ITP(3-) -> CMP + proton + IDP(3-)  (cytoplasm)
   Genes: WP_014324856.1 or MI1_RS05775
   MetaNetX MNXR73711

61. Nucleoside-Diphosphate Kinase (ATP:IDP), EC 2.7.4.6
   ATP + IDP(3-) <-> ADP + ITP(3-)  (cytoplasm)
   Genes: MI1_RS07190 or WP_014325038.1
   Rhea 30350; KEGG R00722; MetaNetX MNXR101941